Glycerophospholipid metabolism - Mesomycoplasma hyopneumoniae 168-L
KEGG pathway mhyl00564
Organism: Mesomycoplasma hyopneumoniae 168-L (Prokaryotes > Bacteria > Mycoplasmatota > Mesomycoplasma)
Derived from the reference map by orthology, which does not show that the pathway is active here.
Class: Metabolism > Lipid metabolism

[Reactions]
* Phosphatidate => CDP-diacylglycerol. CTP + Phosphatidate <=> Diphosphate + CDP-diacylglycerol (R01799, EC 2.7.7.41). Catalysed by phosphatidate cytidylyltransferase: MHP168L_544.
* sn-Glycero-3-phosphocholine => sn-Glycerol 3-phosphate + Choline. sn-Glycero-3-phosphocholine + H2O <=> Choline + sn-Glycerol 3-phosphate (R01030, EC 3.1.4.46). Catalysed by glycerophosphoryl diester phosphodiesterase: MHP168L_331.
* 1-Acyl-sn-glycerol 3-phosphate => Phosphatidate. Phosphatidate + CoA <=> 1-Acyl-sn-glycerol 3-phosphate + Acyl-CoA (R02241, EC 2.3.1.51). Catalysed by 1-acyl-sn-glycerol-3-phosphate acyltransferase: MHP168L_640.
* sn-Glycerol 3-phosphate <=> Glycerone phosphate. sn-Glycerol 3-phosphate + FAD <=> Glycerone phosphate + FADH2 (R00848, EC 1.1.5.3). Catalysed by glycerol-3-phosphate dehydrogenase: MHP168L_596.
* sn-Glycero-3-phosphoethanolamine => Ethanolamine + sn-Glycerol 3-phosphate. sn-Glycero-3-phosphoethanolamine + H2O <=> Ethanolamine + sn-Glycerol 3-phosphate (R01470, EC 3.1.4.46). Catalysed by glycerophosphoryl diester phosphodiesterase: MHP168L_331.
* CDP-diacylglycerol => Phosphatidylglycerophosphate. CDP-diacylglycerol + sn-Glycerol 3-phosphate <=> CMP + Phosphatidylglycerophosphate (R01801, EC 2.7.8.5). Catalysed by CDP-diacylglycerol---glycerol-3-phosphate 3-phosphatidyltransferase: MHP168L_303.
* Phosphatidylglycerol => Cardiolipin. 2 Phosphatidylglycerol <=> Cardiolipin + Glycerol (R07390, EC 2.7.8.-). Catalysed by cardiolipin synthase A/B: MHP168L_038.
